One subsystem of Path2Models BMID000000140305, a genome-scale metabolic model of Prochlorococcus marinus (strain MIT 9312): 21 reactions and 14 genes.
The model assigns no subsystems; reactions are grouped by the KEGG pathway of their KEGG reaction, so a group may be only a fragment of its pathway. Arrows are two-way because the pipeline did not curate directions.

1. oxalosuccinate carboxy-lyase (2-oxoglutarate-forming), EC 1.1.1.41, 1.1.1.42, 4.1.1.-
   H(+) + oxalatosuccinate(3-) <=> CO(2) + 2-oxoglutarate  (intracellular)
   Genes: PMT9312_1688

2. Isocitrate:NAD+ oxidoreductase (decarboxylating), EC 1.1.1.286, 1.1.1.41
   NAD(+) + isocitrate(3-) <=> NADH(2-) + CO(2) + 2-oxoglutarate  (intracellular)
   Genes: PMT9312_1688

3. 2-oxoglutarate:ferredoxin oxidoreductase (decarboxylating), EC 1.2.7.3
   2 H(+) + CO(2) + 2 reduced ferredoxin + succinyl-CoA(5-) <=> CoA + 2 oxidized ferredoxin + 2-oxoglutarate  (intracellular)
   Genes: PMT9312_1394

4. R00621, EC 1.2.4.2
   2 H(+) + 2-oxoglutarate + Thiamine diphosphate <=> CO(2) + 3-Carboxy-1-hydroxypropyl-ThPP  (intracellular)
   Genes: PMT9312_1394

5. R03316, EC 1.2.4.2
   [Dihydrolipoyllysine-residue succinyltransferase] S-succinyldihydrolipoyllysine + Thiamine diphosphate <=> 3-Carboxy-1-hydroxypropyl-ThPP + Enzyme N6-(lipoyl)lysine  (intracellular)
   Genes: PMT9312_1394

6. R03270, EC 1.2.4.1
   H(+) + [Dihydrolipoyllysine-residue acetyltransferase] S-acetyldihydrolipoyllysine + Thiamine diphosphate <=> 2-Hydroxyethyl-ThPP + Enzyme N6-(lipoyl)lysine  (intracellular)
   Genes: PMT9312_0869 or PMT9312_1302 or PMT9312_1303 or PMT9312_1384 or PMT9312_0400 or PMT9312_1394

7. pyruvate:thiamin diphosphate acetaldehydetransferase (decarboxylating), EC 1.2.4.1, 2.2.1.6, 4.1.1.1
   H(+) + H(+) + pyruvate + Thiamine diphosphate <=> CO(2) + 2-Hydroxyethyl-ThPP  (intracellular)
   Genes: PMT9312_0869 or PMT9312_1302 or PMT9312_1303 or PMT9312_1384 or PMT9312_0526 or PMT9312_1253 or PMT9312_0400 or PMT9312_1394

8. pyruvate:ferredoxin 2-oxidoreductase (CoA-acetylating), EC 1.2.7.-, 1.2.7.1
   H(+) + CO(2) + reduced ferredoxin + acetyl-CoA(4-) <=> CoA + oxidized ferredoxin + pyruvate  (intracellular)
   Genes: PMT9312_0400 or PMT9312_0869 or PMT9312_1302 or PMT9312_1303 or PMT9312_1384 or PMT9312_1394

9. ATP:oxaloacetate carboxy-lyase (transphosphorylating;phosphoenolpyruvate-forming), EC 4.1.1.49
   CO(2) + ADP + phosphoenolpyruvate <=> ATP + oxaloacetate  (intracellular)
   Genes: PMT9312_1667

10. acetyl-CoA:oxaloacetate C-acetyltransferase (thioester-hydrolysing), EC 2.3.3.1, 2.3.3.3, 4.1.3.7
   H2O + acetyl-CoA(4-) + oxaloacetate <=> H(+) + CoA + citrate  (intracellular)
   Genes: PMT9312_0163

11. citrate hydro-lyase (cis-aconitate-forming), EC 4.2.1.3, 4.2.1.4
   H2O + cis-aconitate(3-) <=> citrate  (intracellular)
   Genes: PMT9312_1793

12. acetyl-CoA:oxaloacetate C-acetyltransferase [(pro-S)-carboxymethyl-forming, ADP-phosphorylating], EC 2.3.3.8, 4.1.3.6
   CoA + citrate + ATP <=> acetyl-CoA(4-) + oxaloacetate + ADP + phosphate  (intracellular)
   Genes: PMT9312_0163

13. acetyl-CoA:enzyme N6-(dihydrolipoyl)lysine S-acetyltransferase, EC 2.3.1.12
   dihydrolipoylprotein + acetyl-CoA(4-) <=> CoA + [Dihydrolipoyllysine-residue acetyltransferase] S-acetyldihydrolipoyllysine  (intracellular)
   Genes: PMT9312_0400 or PMT9312_0869 or PMT9312_1302 or PMT9312_1303 or PMT9312_1384 or PMT9312_1394

14. GTP:oxaloacetate carboxy-lyase (adding GTP;phosphoenolpyruvate-forming), EC 4.1.1.32
   H(+) + oxaloacetate + GTP <=> CO(2) + GDP(2-) + phosphoenolpyruvate  (intracellular)
   Genes: PMT9312_1667

15. ITP:oxaloacetate carboxy-lyase (adding ITP; phosphoenolpyruvate-forming), EC 4.1.1.32, 4.1.1.49
   H(+) + CO(2) + phosphoenolpyruvate + IDP <=> ITP(3-) + oxaloacetate  (intracellular)
   Genes: PMT9312_1667

16. enzyme N6-(dihydrolipoyl)lysine:NAD+ oxidoreductase, EC 1.8.1.4
   H(+) + NADH(2-) + Enzyme N6-(lipoyl)lysine <=> dihydrolipoylprotein + NAD(+)  (intracellular)
   Genes: PMT9312_1394 or PMT9312_0400 or PMT9312_0869 or PMT9312_1302 or PMT9312_1303 or PMT9312_1384

17. succinyl-CoA:enzyme N6-(dihydrolipoyl)lysine S-succinyltransferase, EC 2.3.1.61
   dihydrolipoylprotein + succinyl-CoA(5-) <=> CoA + [Dihydrolipoyllysine-residue succinyltransferase] S-succinyldihydrolipoyllysine  (intracellular)
   Genes: PMT9312_1394

18. Isocitrate:NADP+ oxidoreductase, EC 1.1.1.42
   H(+) + oxalatosuccinate(3-) + NADPH <=> NADP(+) + isocitrate(3-)  (intracellular)
   Genes: PMT9312_1688

19. isocitrate hydro-lyase (cis-aconitate-forming), EC 4.2.1.3
   H2O + cis-aconitate(3-) <=> isocitrate(3-)  (intracellular)
   Genes: PMT9312_1793

20. Succinate:ubiquinone oxidoreductase, EC 1.3.5.1
   succinate(2-) + Ubiquinone <=> Ubiquinol + fumarate(2-)  (intracellular)
   Genes: PMT9312_1354

21. (S)-malate hydro-lyase (fumarate-forming), EC 4.2.1.2
   H2O + fumarate(2-) <=> (S)-malate  (intracellular)
   Genes: PMT9312_1559

Subsystem: Citrate cycle (TCA cycle)